Base excision repair - Agrococcus sp. Marseille-Q4369
KEGG pathway agro03410
Organism: Agrococcus sp. Marseille-Q4369 (Prokaryotes > Bacteria > Actinomycetota > Agrococcus)
Genes are placed on KEGG's reference pathway by orthology. The organism may not use every step.
Class: Genetic Information Processing > Replication and repair

Genes:
- JSQ78_05190: uracil-DNA glycosylase [K03648; EC 3.2.2.27]
- JSQ78_04660: A/G-specific adenine glycosylase [K03575; EC 3.2.2.31]
- JSQ78_05000: DNA-3-methyladenine glycosylase [K03652; EC 3.2.2.21]
- mutM (JSQ78_00835): bifunctional DNA-formamidopyrimidine glycosylase/DNA-(apurinic or apyrimidinic site) lyase [K10563; EC 3.2.2.23, 4.2.99.18]
- JSQ78_08880: Fpg/Nei family DNA glycosylase [K10563; EC 3.2.2.23, 4.2.99.18]
- JSQ78_03675: Fpg/Nei family DNA glycosylase [K05522; EC 3.2.2.-, 4.2.99.18]
- JSQ78_10730: Fpg/Nei family DNA glycosylase [K05522; EC 3.2.2.-, 4.2.99.18]
- JSQ78_00890: hypothetical protein [K13529; EC 3.2.2.21]
- JSQ78_03930: DNA-3-methyladenine glycosylase I [K01246; EC 3.2.2.20]
- xth (JSQ78_10650): exodeoxyribonuclease III [K01142; EC 3.1.11.2]
- JSQ78_12035: exodeoxyribonuclease III [K01142; EC 3.1.11.2]
- polA (JSQ78_02365): DNA polymerase I [K02335; EC 2.7.7.7]
- ligA (JSQ78_01135): NAD-dependent DNA ligase LigA [K01972; EC 6.5.1.2]
